888727.210 (emmamglass/PATHGENN): Monoterpenoid biosynthesis
Organism: Eubacterium sulci ATCC 35585
3 reactions and 1 gene.
The model file names no subsystems; reactions are grouped by the subsystem or pathway that their identifiers have in BiGG, VMH, KEGG or MetaCyc, so a group may be only a fragment of its pathway.

1. (-)-Limonene,NADPH:oxygen oxidoreductase (6-hydroxylating) (rxn01786_c), EC 1.14.13.48
   Limonene + NADPH + O2 + H+ → (-)-trans-Carveol + H2O + NADP  (cytosol)
   Genes: ag:AAC25032

2. Carveol Dehydrogenase (rxn19263_c), EC 1.1.1.243
   NADP + (-)-trans-Carveol ⇌ Carvol + NADPH + H+  (cytosol)
   Genes: ag:AAC25032

3. (-)-Limonene,NADPH:oxygen oxidoreductase (7-hydroxylating) (rxn01788_c), EC 1.14.13.49
   NADPH + O2 + H+ + Limonene → Perillyl alcohol + H2O + NADP  (cytosol)
   Genes: ag:AAC25032